Pathway: Degradation of aromatic compounds - Marinomonas pontica
KEGG pathway mpon01220
Organism: Marinomonas pontica (Prokaryotes > Bacteria > other Gammaproteobacteria > Marinomonas)
Derived from the reference map by orthology, which does not show that the pathway is active here.
Only part of this genome's gene assignments is listed here.
Class: Pathway map

Microorganisms are known to be capable of degrading diverse chemical substances including man-made chemicals in the environment that are mostly aromatic compounds. This diagram illustrates combination patterns of reaction modules for biodegradation of aromatic compounds, consisting of three main types of ring dihydroxylation modules, followed by meta- or ortho-cleavage modules, together with an optional preprocessing module for converting methyl group to carboxyl group on the aromatic ring.

## Reactions
2-Hydroxymuconate <=> gamma-Oxalocrotonate (R03966, EC 5.3.2.6). Catalysed by 4-oxalocrotonate tautomerase: MACH16_18820.
2-Hydroxy-5-methyl-cis,cis-muconate <=> 2-Oxo-5-methyl-cis-muconate (R05389, EC 5.3.2.6). Catalysed by 4-oxalocrotonate tautomerase: MACH16_18820.
2-Hydroxy-5-carboxymethylmuconate semialdehyde => 5-Carboxymethyl-2-hydroxymuconate. 2-Hydroxy-5-carboxymethylmuconate semialdehyde + NAD+ + H2O <=> 5-Carboxymethyl-2-hydroxymuconate + NADH + H+ (R04418, EC 1.1.1.312). Catalysed by 2-hydroxy-4-carboxymuconate semialdehyde hemiacetal dehydrogenase: MACH16_05410.
5-Carboxymethyl-2-hydroxymuconate <=> 5-Carboxy-2-oxohept-3-enedioate (R04379, EC 5.3.3.10). Catalysed by 5-carboxymethyl-2-hydroxymuconate isomerase: MACH16_23310.
4-Hydroxybenzoate => 3,4-Dihydroxybenzoate. 4-Hydroxybenzoate + Oxygen + NADPH + H+ <=> 3,4-Dihydroxybenzoate + NADP+ + H2O (R01298, EC 1.14.13.2). Catalysed by p-hydroxybenzoate 3-monooxygenase: pobA (MACH16_28170).
2-Hydroxy-5-carboxymethylmuconate semialdehyde => 5-Carboxymethyl-2-hydroxymuconate. 2-Hydroxy-5-carboxymethylmuconate semialdehyde + NADP+ + H2O <=> 5-Carboxymethyl-2-hydroxymuconate + NADPH + H+ (R04419, EC 1.1.1.312). Catalysed by 2-hydroxy-4-carboxymuconate semialdehyde hemiacetal dehydrogenase: MACH16_05410.
1-Hydroxymethylnaphthalene => 1-Naphthaldehyde. 1-Hydroxymethylnaphthalene + NAD+ <=> 1-Naphthaldehyde + NADH + H+ (R06917, EC 1.1.1.1). Catalysed by S-(hydroxymethyl)glutathione dehydrogenase / alcohol dehydrogenase: frmA (MACH16_06390); alcohol dehydrogenase, propanol-preferring: MACH16_16280.
(2-Naphthyl)methanol => 2-Naphthaldehyde. (2-Naphthyl)methanol + NAD+ <=> 2-Naphthaldehyde + NADH + H+ (R06927, EC 1.1.1.1). Catalysed by S-(hydroxymethyl)glutathione dehydrogenase / alcohol dehydrogenase: frmA; alcohol dehydrogenase, propanol-preferring: MACH16_16280.
